Glycine, serine and threonine metabolism - Mycobacterium tuberculosis CCDC5079
KEGG pathway mte00260
Organism: Mycobacterium tuberculosis CCDC5079 (Prokaryotes > Bacteria > Actinomycetota > Mycobacterium)
Genes are placed on KEGG's reference pathway by orthology. The organism may not use every step.
Class: Metabolism > Amino acid metabolism

[Threonine biosynthesis, aspartate => homoserine => threonine (module M00018, complete in this genome)]
(1) L-Aspartate => 4-Phospho-L-aspartate. ATP + L-Aspartate <=> ADP + 4-Phospho-L-aspartate (R00480, EC 2.7.2.4). Catalysed by aspartate kinase: CCDC5079_3441.
(2) 4-Phospho-L-aspartate => L-Aspartate 4-semialdehyde. L-Aspartate 4-semialdehyde + Orthophosphate + NADP+ <=> 4-Phospho-L-aspartate + NADPH + H+ (R02291, EC 1.2.1.11). Catalysed by aspartate-semialdehyde dehydrogenase: CCDC5079_3440.
(3) L-Aspartate 4-semialdehyde <=> L-Homoserine. L-Homoserine + NAD+ <=> L-Aspartate 4-semialdehyde + NADH + H+ (R01773, EC 1.1.1.3). Catalysed by homoserine dehydrogenase: CCDC5079_1197. Alternatively: L-Homoserine + NADP+ <=> L-Aspartate 4-semialdehyde + NADPH + H+ (R01775, EC 1.1.1.3). Catalysed by homoserine dehydrogenase: CCDC5079_1197.
(4) L-Homoserine => O-Phospho-L-homoserine. ATP + L-Homoserine <=> ADP + O-Phospho-L-homoserine (R01771, EC 2.7.1.39). Catalysed by homoserine kinase: CCDC5079_1199.
(5) O-Phospho-L-homoserine => L-Threonine. O-Phospho-L-homoserine + H2O <=> L-Threonine + Orthophosphate (R01466, EC 4.2.3.1). Catalysed by threonine synthase: CCDC5079_1198.

[Serine biosynthesis, glycerate-3P => serine (module M00020, complete in this genome)]
(1) 3-Phospho-D-glycerate <=> 3-Phosphonooxypyruvate. 3-Phospho-D-glycerate + NAD+ <=> 3-Phosphonooxypyruvate + NADH + H+ (R01513, EC 1.1.1.95). Catalysed by D-3-phosphoglycerate dehydrogenase / 2-oxoglutarate reductase: CCDC5079_2751, CCDC5079_0674.
(2) 3-Phosphonooxypyruvate <=> O-Phospho-L-serine. O-Phospho-L-serine + 2-Oxoglutarate <=> 3-Phosphonooxypyruvate + L-Glutamate (R04173, EC 2.6.1.52). Catalysed by phosphoserine aminotransferase: CCDC5079_0815.
(3) O-Phospho-L-serine => L-Serine. O-Phospho-L-serine + H2O <=> L-Serine + Orthophosphate (R00582, EC 3.1.3.3). Catalysed by phosphoserine phosphatase: CCDC5079_2799.

[Glycine cleavage system (module M00621, complete in this genome)]
(1) Glycine + Lipoylprotein <=> [Protein]-S8-aminomethyldihydrolipoyllysine + CO2 (R03425, EC 1.4.4.2). Catalysed by glycine cleavage system P protein (glycine dehydrogenase): CCDC5079_1689.
(2) [Protein]-S8-aminomethyldihydrolipoyllysine + Tetrahydrofolate <=> Dihydrolipoylprotein + 5,10-Methylenetetrahydrofolate + Ammonia (R04125, EC 2.1.2.10). Catalysed by glycine cleavage system T protein (aminomethyltransferase): CCDC5079_2046.
(3) Dihydrolipoylprotein => Lipoylprotein. Dihydrolipoylprotein + NAD+ <=> Lipoylprotein + NADH + H+ (R03815, EC 1.8.1.4). Catalysed by dihydrolipoyl dehydrogenase: CCDC5079_0434.
(4) From the substrate of step 2: Glycine + Tetrahydrofolate => Ammonia + 5,10-Methylenetetrahydrofolate. Glycine + Tetrahydrofolate + NAD+ <=> 5,10-Methylenetetrahydrofolate + Ammonia + CO2 + NADH + H+ (R01221, EC 1.4.1.27). Catalysed by glycine cleavage system P protein (glycine dehydrogenase): CCDC5079_1689; dihydrolipoyl dehydrogenase: CCDC5079_0434; glycine cleavage system T protein (aminomethyltransferase): CCDC5079_2046; glycine cleavage system H protein: CCDC5079_1684.

[Further reactions]
  Glycine <=> L-Serine. 5,10-Methylenetetrahydrofolate + Glycine + H2O <=> Tetrahydrofolate + L-Serine (R00945, EC 2.1.2.1). Catalysed by glycine hydroxymethyltransferase: CCDC5079_1009, CCDC5079_0063.
  L-Serine => Pyruvate. L-Serine <=> Pyruvate + Ammonia (R00220, EC 4.3.1.17, 4.3.1.19). Catalysed by L-serine dehydratase: CCDC5079_0062; threonine dehydratase: CCDC5079_1455.
  L-Serine + L-Homocysteine => L-Cystathionine. L-Serine + L-Homocysteine <=> L-Cystathionine + H2O (R01290, EC 4.2.1.22). Catalysed by cystathionine beta-synthase: CCDC5079_0995.
  Glycine => Glyoxylate. Glycine + H2O + Oxygen <=> Glyoxylate + Ammonia + Hydrogen peroxide (R00366, EC 1.4.3.3). Catalysed by D-amino-acid oxidase: CCDC5079_1761.
  Aminoacetone => Methylglyoxal. Aminoacetone + H2O + Oxygen <=> Methylglyoxal + Ammonia + Hydrogen peroxide (R02529, EC 1.4.3.4). Catalysed by monoamine oxidase: CCDC5079_2925.
  L-Threonine => 2-Oxobutanoate. L-Threonine <=> 2-Oxobutanoate + Ammonia (R00996, EC 4.3.1.19). Catalysed by threonine dehydratase: CCDC5079_1455.
  L-Serine => L-Cysteine. L-Serine + Hydrogen sulfide <=> L-Cysteine + H2O (R00891, EC 4.2.1.22). Catalysed by cystathionine beta-synthase: CCDC5079_0995.
  L-Serine => Phosphatidylserine. CDP-diacylglycerol + L-Serine <=> CMP + Phosphatidylserine (R01800, EC 2.7.8.8). Catalysed by CDP-diacylglycerol---serine O-phosphatidyltransferase: CCDC5079_0407.
  L-Serine => L-Tryptophan. L-Serine + Indoleglycerol phosphate <=> L-Tryptophan + D-Glyceraldehyde 3-phosphate + H2O (R02722, EC 4.2.1.20). Catalysed by tryptophan synthase alpha chain: CCDC5079_1490; tryptophan synthase beta chain: CCDC5079_1489.
  D-Glycerate => 2-Phospho-D-glycerate. D-Glycerate + ATP <=> 2-Phospho-D-glycerate + ADP (R08572, EC 2.7.1.165). Catalysed by glycerate 2-kinase: CCDC5079_2040.
  2-Phospho-D-glycerate <=> 3-Phospho-D-glycerate (R01518, EC 5.4.2.11). Catalysed by 2,3-bisphosphoglycerate-dependent phosphoglycerate mutase: CCDC5079_0458.

[Modules complete in this genome]
  Serine biosynthesis, glycerate-3P => serine (M00020)
  Threonine biosynthesis, aspartate => homoserine => threonine (M00018)
  Glycine cleavage system (M00621)
